# Cardiolipin Biosynthesis CL(10:0/i-13:0/18:2(9Z,11Z)/a-25:0) (SMP0180747, PW182439)

Organism: Homo sapiens
Category: Metabolite Pathway / Metabolic

## Reactions among these elements
1. Dihydroxyacetone phosphate + NADH => Glycerol 3-phosphate + NAD; enzyme: Glycerol-3-phosphate dehydrogenase [NAD(+)], cytoplasmic (GPD1)
2. Decanoyl-CoA + Glycerol 3-phosphate => Coenzyme A + LysoPA(10:0/0:0); enzyme: Glycerol-3-phosphate acyltransferase (GPAM), glycerol-3-phosphate acyltransferase
3. LysoPA(10:0/0:0) + Isotridecanoyl-CoA => Coenzyme A + PA(10:0/i-13:0); enzyme: 1-Acyl-sn-glycerol-3-phosphate acyltransferase epsilon

## Proteins
Glycerol-3-phosphate dehydrogenase [NAD(+)], cytoplasmic (GPD1, P21695); 1-Acyl-sn-glycerol-3-phosphate acyltransferase epsilon (AGPAT5, Q9NUQ2); Phosphatidate cytidylyltransferase 2 (CDS2, O95674); CDP-diacylglycerol--glycerol-3-phosphate 3-phosphatidyltransferase, mitochondrial (PGS1, Q32NB8); Phosphatidylglycerophosphatase and protein-tyrosine phosphatase 1 (PTPMT1, Q8WUK0); Cardiolipin synthase (CRLS1, Q9UJA2); Glycerol-3-phosphate acyltransferase

## Genes in the diagram
GPAM

## Metabolites
CDP-DG(18:2(9Z,11Z)/a-25:0); Coenzyme A; Cytidine monophosphate; Cytidine triphosphate; Decanoyl-CoA; Dihydroxyacetone phosphate; Glycerol 3-phosphate; Hydrogen Ion; Isotridecanoyl-CoA; LysoPA(10:0/0:0); NAD; NADH; PA(10:0/i-13:0); PG(16:0/16:0); Phosphate; Pyrophosphate; Water

## Summary
Cardiolipin (CL) is an important component of the inner mitochondrial membrane where it constitutes about 20% of the total lipid composition. It is essential for the optimal function of numerous enzymes that are involved in mitochondrial energy metabolism (Wikipedia). Cardiolipin biosynthesis occurs mainly in the mitochondria, but there also exists an alternative synthesis route for CDP-diacylglycerol that takes place in the endoplasmic reticulum. This second route may supplement this pathway. All membrane-localized enzymes are coloured dark green in the image. First, dihydroxyacetone phosphate (or glycerone phosphate) from glycolysis is used by the cytosolic enzyme glycerol-3-phosphate dehydrogenase [NAD(+)] to synthesize sn-glycerol 3-phosphate. Second, the mitochondrial outer membrane enzyme glycerol-3-phosphate acyltransferase esterifies an acyl-group to the sn-1 position of sn-glycerol 3-phosphate to form 1-acyl-sn-glycerol 3-phosphate (lysophosphatidic acid or LPA). Third, the enzyme 1-acyl-sn-glycerol-3-phosphate acyltransferase converts LPA into phosphatidic acid (PA or 1,2-diacyl-sn-glycerol 3-phosphate) by esterifying an acyl-group to the sn-2 position of the glycerol backbone. PA is then transferred to the inner mitochondrial membrane to continue cardiolipin synthesis. Fourth, magnesium-dependent phosphatidate cytidylyltransferase catalyzes the conversion of PA into CDP-diacylglycerol. Fifth, CDP-diacylglycerol--glycerol-3-phosphate 3-phosphatidyltransferase synthesizes phosphatidylglycerophosphate (PGP). Sixth, phosphatidylglycerophosphatase and protein-tyrosine phosphatase dephosphorylates PGP to form phosphatidylglycerol (PG). Last, cardiolipin synthase catalyzes the synthesis of cardiolipin by transferring a phosphatidyl group from a second CDP-diacylglycerol to PG. It requires a divalent metal cation cofactor.

## References
PMID 16678169, PMID 21173190, PMID 22409430, PMID 18238778, PMID 16460752, PMID 24549054, PMID 7772607, PMID 14702039, PMID 17974005